Pichia pastoris (Schwebus/DTU_Biobuilders_2021): Glyoxylate and dicarboxylate metabolism
Organism: Komagataella pastoris
6 reactions and 4 genes.

- Oxaloacetate_C4H4O5 + NADH_C21H29N7O14P2 + H+_H → (S)-Malate_C4H6O5 + NAD+_C21H28N7O14P2 in the peroxisome. (S)-malate:NAD+ oxidoreductase, encoded by PAS_chr4_0815.
- NAD+_C21H28N7O14P2 + Formate_CH2O2 → NADH_C21H29N7O14P2 + H+_H + CO2_CO2 in the cytosol. Formate:NAD+ oxidoreductase, encoded by PAS_chr3_0932 or PAS_chr4_0593.
- H2O_H2O + NAD+_C21H28N7O14P2 + Glycolaldehyde_C2H4O2 → NADH_C21H29N7O14P2 + H+_H + Glycolate_C2H4O3 in the cytosol. glycolaldehyde:NAD+ oxidoreductase, no gene assigned.
- Glycolate_C2H4O3 + Oxygen_O2 → Glyoxylate_C2H2O3 + H2O2_H2O2 in the cytosol. Glycolate:oxygen 2-oxidoreductase, no gene assigned.
- Isocitrate_C6H8O7 → Glyoxylate_C2H2O3 + Succinate_C4H6O4 in the peroxisome. isocitrate glyoxylate-lyase (succinate-forming), encoded by PAS_chr1-4_0338.
- Isocitrate_C6H8O7 → Glyoxylate_C2H2O3 + Succinate_C4H6O4 in the cytosol. isocitrate glyoxylate-lyase (succinate-forming), encoded by PAS_chr1-4_0338.